One subsystem of AGORA2 Moraxella catarrhalis CO72, a genome-scale metabolic model of Moraxella catarrhalis CO72, version 2.01: 13 reactions and 11 genes.
Reactions are grouped by the subsystem they have in other AGORA2 strains.

- 2-Deoxy-5-hydroxymethylcytidine-5-diphosphate + ATP <-> 2-Deoxy-5-hydroxymethylcytidine-5-triphosphate + ADP in the cytoplasm. ATP:2-deoxy-5-hydroxymethylcytidine-5-diphosphate phosphotransferase, encoded by ndk [WP_003658352.1].
- 2-Deoxy-5-hydroxymethylcytidine-5-diphosphate + ADP <-> 2-Deoxy-5-hydroxymethylcytidine 5-phosphate + ATP in the cytoplasm. ATP:5-hydroxymethyldeoxycytidylate phosphotransferase, encoded by WP_003661534.1.
- 5,6-dihydrouracil + Water -> N-carbamoyl-beta-alaninate + proton in the cytoplasm. Dihydropyrimidinase (5, 6-Dihydrouracil) (EC 3.5.2.2), encoded by E9W_RS00955.
- 5,6-dihydrothymine + Water -> 3-Ureidoisobutyrate + proton in the cytoplasm. Dihydropyrimidinase (Dihydrothymine) (EC 3.5.2.2), encoded by E9W_RS00955.
- dUTP + Water -> dUMP + proton + Diphosphate in the cytoplasm. DUTP Diphosphatase (EC 3.6.1.-, 3.6.1.23, 3.6.1.9), encoded by E9W_RS08210 or WP_003672693.1 or E9W_RS08555 or DQN50_RS06370 [WP_003657559.1].
- dUMP + Water -> Deoxyuridine + hydrogenphosphate in the cytoplasm. 5-Nucleotidase (dUMP) (EC 3.1.3.5, 3.1.3.89), encoded by DQN50_RS01505 [WP_003657791.1] or E9W_RS00605.
- dCMP + Water -> Deoxycytidine + hydrogenphosphate in the cytoplasm. 5-Nucleotidase (dCMP) (EC 3.1.3.5, 3.1.3.89), encoded by DQN50_RS01505 [WP_003657791.1] or E9W_RS00605.
- Deoxycytidine + Water + proton -> Deoxyuridine + Ammonium in the cytoplasm. Deoxycytidine Deaminase (EC 3.5.4.5), encoded by E9W_RS02430.
- CMP + Water -> Cytidine + hydrogenphosphate in the cytoplasm. 5-Nucleotidase (CMP) (EC 3.1.3.5, 3.1.3.91), encoded by E9W_RS00605 or DQN50_RS01505 [WP_003657791.1].
- Cytidine + Water + proton -> Ammonium + Uridine in the cytoplasm. Cytidine Deaminase (EC 3.5.4.5), encoded by E9W_RS02430.
- dTMP + Water -> hydrogenphosphate + Thymidine in the cytoplasm. 5-Nucleotidase (dTMP) (EC 3.1.3.35, 3.1.3.5, 3.1.3.89), encoded by E9W_RS00605 or DQN50_RS01505 [WP_003657791.1].
- Water + P1,P4-Bis(5-uridyl) tetraphosphate; UppppU <-> 2 proton + UMP + UTP in the cytoplasm. P1,P4-Bis(5-nucleosyl)-tetraphosphate nucleotidohydrolase (EC 3.6.1.17), encoded by E9W_RS03930.
- Water + UMP -> hydrogenphosphate + Uridine in the cytoplasm. 5-Nucleotidase (UMP) (EC 3.1.3.5), encoded by DQN50_RS01505 [WP_003657791.1] or E9W_RS00605.

Genes: ndk, WP_003661534.1, E9W_RS02430, E9W_RS00955, E9W_RS08210, WP_003672693.1, E9W_RS08555, DQN50_RS06370, DQN50_RS01505, E9W_RS00605, E9W_RS03930

Subsystem: Pyrimidine catabolism